Inorganic Ion Transport and Metabolism in Streptococcus thermophilus JIM 8232
Subsystem of KBase model GCF_000253395.1, a genome-scale metabolic model of Streptococcus thermophilus JIM 8232. It holds 7 reactions and 9 genes.
The model file names no subsystems; reactions are grouped by the subsystem or pathway that their identifiers have in BiGG, VMH, KEGG or MetaCyc, so a group may be only a fragment of its pathway.

1. Cadmium-translocating P-type ATPase, EC 3.6.3.3, 3.6.3.46, 3.A.3.-.-
   H2O [cytosol] + ATP [cytosol] + Cd2+ [cytosol] → ADP [cytosol] + Phosphate [cytosol] + H+ [cytosol] + Cd2+ [extracellular space]
   Genes: STH8232_RS04550

2. iron (II) transport via ABC system
   H2O [cytosol] + ATP [cytosol] + Fe2+ [extracellular space] → ADP [cytosol] + Phosphate [cytosol] + H+ [cytosol] + Fe2+ [cytosol]
   Genes: STH8232_RS03500

3. phosphate-transporting ATPase, EC 3.6.3.27, 3.A.1.7.-, 7.3.2.1
   H2O [cytosol] + ATP [cytosol] + Phosphate [extracellular space] ⇌ ADP [cytosol] + 2 Phosphate [cytosol] + H+ [cytosol]
   Genes: STH8232_RS05250 and STH8232_RS05235 and STH8232_RS05230 and STH8232_RS05245 and STH8232_RS05240

4. zinc transport via ABC system, EC 3.A.1.15.-, 7.2.2.s
   H2O [cytosol] + ATP [cytosol] + Zn2+ [extracellular space] → ADP [cytosol] + Phosphate [cytosol] + Zn2+ [cytosol] + H+ [cytosol]
   Genes: STH8232_RS01245 and STH8232_RS01250

5. ATP phosphohydrolase (ferric-ion-transporting), EC 3.6.3.30, 7.2.2.e
   H2O [cytosol] + ATP [cytosol] + fe3 [extracellular space] → ADP [cytosol] + Phosphate [cytosol] + H+ [cytosol] + fe3 [cytosol]

6. Mercury (Hg+2) ABC transporter
   H2O [cytosol] + ATP [cytosol] + Hg2+ [cytosol] → ADP [cytosol] + Phosphate [cytosol] + H+ [cytosol] + Hg2+ [extracellular space]
   Genes: STH8232_RS04550

7. Hydrogen sulfide oxidation
   Sulfate + H+ → 2 O2 + H2S  (cytosol)

Genes: STH8232_RS04550, STH8232_RS03500, STH8232_RS05250, STH8232_RS05235, STH8232_RS05230, STH8232_RS05245, STH8232_RS05240, STH8232_RS01245, STH8232_RS01250